One subsystem of Phenylobacterium-zucineum (paromita98/RECONSTRUCTION-OF-GENOME-SCALE-METABOLIC-MODEL), a genome-scale metabolic model of Phenylobacterium zucineum: 21 reactions and 2 genes.

- ATP + Acetate <=> ADP + Acetylphosphate in the cytosol. ATP:acetate phosphotransferase (EC 2.7.2.1), encoded by NC_011143_1_244993_243869 or NC_011143_1_86278_85400.
- Phosphate + Acetyl-CoA <=> CoA + Acetylphosphate in the cytosol. acetyl-CoA:phosphate acetyltransferase (EC 2.3.1.8), no gene assigned.
- NAD + Ethanol <=> H+ + NADH + Acetaldehyde in the cytosol. Ethanol:NAD+ oxidoreductase (EC 1.1.1.1), no gene assigned.
- NAD + CoA + Acetaldehyde <=> H+ + NADH + Acetyl-CoA in the cytosol. acetaldehyde:NAD+ oxidoreductase (CoA-acetylating) (EC 1.2.1.10), no gene assigned.
- NAD + Glycerol <=> H+ + NADH + D-Glyceraldehyde in the cytosol. Glycerol:NAD+ oxidoreductase (EC 1.1.1.1), no gene assigned.
- NAD + CoA + Butanal <=> H+ + NADH + Butyryl-CoA in the cytosol. butanal:NAD+ oxidoreductase (CoA-acylating) (EC 1.2.1.10), no gene assigned.
- NAD + Retinol <=> H+ + NADH + Retinal in the cytosol. Retinol:NAD+ oxidoreductase (EC 1.1.1.1), no gene assigned.
- H+ + NADH + Propanal <=> NAD + Optal in the cytosol. Propane-1,3-diol:NAD+ 1-oxidoreductase (EC 1.1.1.1), no gene assigned.
- NAD + 2-phenylethanol <=> H+ + NADH + alpha-Tolualdehyde in the cytosol. Phenylethylalcohol:NAD+ oxidoreductase (EC 1.1.1.1), no gene assigned.
- NAD + Tyrosol <=> H+ + NADH + 4-Hydroxyphenylacetaldehyde in the cytosol. 4-Hydroxyphenylethanol:NAD+ oxidoreductase (EC 1.1.1.1), no gene assigned.
- NAD + 5beta-Cholestane-3alpha,7alpha,26-triol <=> H+ + NADH + 3alpha,7alpha-Dihydroxy-5beta-cholestan-26-al in the cytosol. rxn03282 (EC 1.1.1.1), no gene assigned.
- NAD + 3,4-Dihydroxyphenylethyleneglycol <=> H+ + NADH + 3,4-Dihydroxymandelaldehyde in the cytosol. 3,4-Dihydroxyphenylethyleneglycol:NAD+ oxidoreductase (EC 1.1.1.1), no gene assigned.
- NAD + Isoamyl alcohol <=> H+ + NADH + 3-Methylbutanal in the cytosol. 3-Methylbutanol:NAD(P) oxidoreductase (EC 1.1.1.1), no gene assigned.
- NAD + 1-Naphthalenemethanol <=> H+ + NADH + 1-Naphthaldehyde in the cytosol. 1-hydroxymethylnaphthalene:NAD+ oxidoreductase (EC 1.1.1.1), no gene assigned.
- NAD + (2-Naphthyl)methanol <=> H+ + NADH + 2-Naphthaldehyde in the cytosol. (2-naphthyl)methanol:NAD+ oxidoreductase (EC 1.1.1.1), no gene assigned.
- H+ + NADH + Chloral hydrate => H2O + NAD + Trichloroethanol in the cytosol. Trichloroethanol:NAD+ oxidoreductase (EC 1.1.1.1), no gene assigned.
- H+ + NADH + Aldophosphamide <=> NAD + Alcophosphamide in the cytosol. alcophosphamide:NAD+ oxidoreductase (EC 1.1.1.1), no gene assigned.
- NAD + 2-Phenyl-1,3-propanediol monocarbamate <=> H+ + NADH + 3-Carbamoyl-2-phenylpropionaldehyde in the cytosol. 2-phenyl-1,3-propanediol monocarbamate:NAD+ oxidoreductase (EC 1.1.1.1), no gene assigned.
- NAD + 4-Hydroxy-5-phenyltetrahydro-1,3-oxazin-2-one <=> H+ + NADH + 5-Phenyl-1,3-oxazinane-2,4-dione in the cytosol. 4-hydroxy-5-phenyltetrahydro-1,3-oxazin-2-one:NAD+ oxidoreductase (EC 1.1.1.1), no gene assigned.
- NAD + trans-3-Chloro-2-propene-1-ol <=> H+ + NADH + 3-Chloroallyl aldehyde in the cytosol. trans-3-Chloro-2-propene-1-ol:NAD+ oxidoreductase (EC 1.1.1.1), no gene assigned.
- NAD + cis-3-Chloro-2-propene-1-ol <=> H+ + NADH + cis-3-Chloroallyl aldehyde in the cytosol. cis-3-Chloro-2-propene-1-ol:NAD+ oxidoreductase (EC 1.1.1.1), no gene assigned.

Subsystem: acetylene degradation